NAD Metabolism in an organism or community that the file does not name
Subsystem of CHCC6086 (Chrats-Melkonian/mi_cheese), a genome-scale metabolic model of an organism or community that the file does not name. It holds 4 reactions and 3 genes.
The model file names no subsystems; reactions are grouped by the subsystem or pathway that their identifiers have in BiGG, VMH, KEGG or MetaCyc, so a group may be only a fragment of its pathway.

- H2O + NMN → Phosphate + N Ribosylnicotinamide C11H15N2O5 in the cytosol. Nicotinamide ribonucleotide phosphohydrolase (EC 3.1.3.5), encoded by CHCC6086_ID_11_42 or CHCC6086_ID_2_159.
- Phosphate + N Ribosylnicotinamide C11H15N2O5 ⇌ H+ + Nicotinamide + Alpha-D-Ribose 1-phosphate in the cytosol. Purine nucleoside phosphorylase (EC 2.4.2.1), encoded by CHCC6086_ID_3_149.
- H+ + Nicotinate + Alpha-D-Ribose 1-phosphate → Phosphate + Nicotinate D-ribonucleoside in the cytosol. Nucleotide phosphatase (EC 2.4.2.1), no gene assigned.
- ATP + Nicotinate D-ribonucleoside → ADP + H+ + Nicotinate D-ribonucleotide in the cytosol. Nicotinate D-ribonucleotide synthase (ATP) (EC 2.7.1.173), encoded by CHCC6086_ID_11_42 or CHCC6086_ID_2_159.

Genes: CHCC6086_ID_11_42, CHCC6086_ID_2_159, CHCC6086_ID_3_149